Organism: Saccharomyces cerevisiae S288C
Source: YMDB

## Reactions of these enzymes among the pathway's metabolites
1. PE(14:1(11Z)/15:1(9Z)) + S-Adenosylmethionine => PE-NMe(14:1(11Z)/15:1(9Z)) + Hydrogen Ion + S-Adenosylhomocysteine; enzyme: Phosphatidylethanolamine N-methyltransferase (PEM1)
2. PE-NMe(14:1(11Z)/15:1(9Z)) + S-Adenosyl-L-methionine => PE-NMe2(14:1(11Z)/15:1(9Z)) + S-Adenosylhomocysteine + hydron; enzyme: Methylene-fatty-acyl-phospholipid synthase (OPI3)
3. PE-NMe(14:1(11Z)/15:1(9Z)) + S-Adenosylmethionine => PE-NMe2(14:1(11Z)/15:1(9Z)) + S-Adenosylhomocysteine + Hydrogen Ion; enzyme: Methylene-fatty-acyl-phospholipid synthase (OPI3)

## Proteins
Phosphatidylethanolamine N-methyltransferase (PEM1, YGR157W, P05374); Methylene-fatty-acyl-phospholipid synthase (OPI3, YJR073C, P05375)

## Metabolites
S-Adenosylhomocysteine; S-Adenosylmethionine; S-Adenosyl-L-methionine; hydron; PA(16:0/16:1(9Z)); PC(14:1(11Z)/15:1(9Z))trimethyl(2-{[(2R)-2-[(9Z)-pentadec-9-enoyloxy]-3-[(11Z)-tetradec-11-enoyloxy]propyl phosphono]oxy}ethyl)azaniumC37H70NO8P; PE-NMe2(14:1(11Z)/15:1(9Z)); PE-NMe(14:1(11Z)/15:1(9Z)); PE(14:1(11Z)/15:1(9Z))

Pathway: Phosphatidylcholine biosynthesis PC(14:1(11Z)/15:1(9Z)) (PW002845)